One subsystem of 658661.0 (lanl/friendlyNets), a genome-scale metabolic model of Parabacteroides sp. D25: 36 reactions and 26 genes.
The model file names no subsystems; reactions are grouped by the subsystem or pathway that their identifiers have in BiGG, VMH, KEGG or MetaCyc, so a group may be only a fragment of its pathway.

- (R)-3-Hydroxyoctanoyl-[acyl-carrier protein] ⇌ (2E)-Octenoyl-[acp] + H2O in the cytosol. (3R)-3-Hydroxybutanoyl-[acyl-carrier-protein] hydro-lyase (EC 2.3.1.85, 2.3.1.86, 4.2.1.58), encoded by EKN31010.1.
- NADH + H+ + (2E)-Octenoyl-[acp] → NAD + Octanoyl-ACP in the cytosol. Octanoyl-[acyl-carrier protein]:malonyl-CoA C-acyltransferase(decarboxylating, oxoacyl- and enoyl-reducing) (EC 1.3.1.9, 2.3.1.86), encoded by EKN31812.1.
- Octanoyl-ACP + H2O → octanoate + H+ + ACP in the cytosol. fatty-acyl-ACP hydrolase (EC 3.1.2.-, 3.1.2.14), encoded by EKN31041.1.
- hexadecanoyl-acp + CoA + H+ ⇌ Palmitoyl-CoA + ACP in the cytosol. [Acyl-carrier-protein] acetyltransferase, encoded by EKN32936.1.
- H+ + Malonyl-CoA + ACP ⇌ CoA + Malonyl-acyl-carrierprotein- in the cytosol. Malonyl-CoA:[acyl-carrier-protein] S-malonyltransferase (EC 2.3.1.39, 2.3.1.85, 2.3.1.86), encoded by EKN32936.1 or EKN27500.1 or EKN25528.1.
- Butyryl-ACP + Malonyl-acyl-carrierprotein- → 3-Oxohexanoyl-[acp] + CO2 + ACP in the cytosol. butyryl-[acyl-carrier protein]:malonyl-[acyl-carrier-protein] C-acyltransferase (decarboxylating) (EC 2.3.1.179, 2.3.1.180, 2.3.1.41), encoded by EKN25527.1.
- D-3-Hydroxyhexanoyl-[acp] + NADP ⇌ NADPH + 3-Oxohexanoyl-[acp] in the cytosol. (3R)-3-Hydroxyhexanoyl-[acyl-carrier-protein]:NADP+ oxidoreductase (EC 1.1.1.100, 2.3.1.85, 2.3.1.86), encoded by EKN29946.1 or EKN27187.1.
- Acetyl-CoA + ACP ⇌ CoA + Acetyl-ACP in the cytosol. acetyl-CoA:[acyl-carrier-protein] S-acetyltransferase (EC 2.3.1.179, 2.3.1.180, 2.3.1.38), encoded by EKN27500.1 or EKN25528.1.
- Acetyl-ACP + Malonyl-acyl-carrierprotein- → CO2 + Acetoacetyl-ACP + ACP in the cytosol. Acyl-[acyl-carrier-protein]:malonyl-[acyl-carrier-protein] C-acyltransferase (decarboxylating) (EC 2.3.1.179, 2.3.1.180, 2.3.1.41), encoded by EKN25527.1.
- NADP + (R)-3-Hydroxybutanoyl-[acyl-carrier protein] ⇌ NADPH + Acetoacetyl-ACP in the cytosol. (3R)-3-Hydroxybutanoyl-[acyl-carrier protein]:NADP+ oxidoreductase (EC 1.1.1.100, 2.3.1.85, 2.3.1.86), encoded by EKN29946.1 or EKN27187.1.
- Hexanoyl-ACP + H+ + Malonyl-acyl-carrierprotein- → 3-oxooctanoyl-acp + CO2 + ACP in the cytosol. hexanoyl-[acyl-carrier protein]:malonyl-[acyl-carrier-protein] C-acyltransferase (decarboxylating) (EC 2.3.1.179, 2.3.1.180, 2.3.1.41), encoded by EKN25527.1.
- NADP + (R)-3-Hydroxyoctanoyl-[acyl-carrier protein] ⇌ NADPH + H+ + 3-oxooctanoyl-acp in the cytosol. (3R)-3-Hydroxyoctanoyl-[acyl-carrier-protein]:NADP+ oxidoreductase (EC 1.1.1.100, 2.3.1.85, 2.3.1.86), encoded by EKN29946.1 or EKN27187.1.
- Acetyl-CoA + Malonyl-acyl-carrierprotein- → Acetoacetyl-ACP + CoA + CO2 in the cytosol. FabH (EC 2.3.1.180), encoded by EKN30637.1 or EKN27499.1 or EKN29947.1 or EKN27186.1 or EKN27516.1.
- Decanoyl-ACP + Malonyl-acyl-carrierprotein- → 3-oxododecanoyl-acp + CO2 + ACP in the cytosol. Decanoyl-[acyl-carrier protein]:malonyl-[acyl-carrier-protein] C-acyltransferase (decarboxylating) (EC 2.3.1.179, 2.3.1.180, 2.3.1.41), encoded by EKN25527.1.
- D-3-Hydroxydodecanoyl-[acp] + NADP ⇌ NADPH + 3-oxododecanoyl-acp in the cytosol. (3R)-3-Hydroxydodecanoyl-[acyl-carrier-protein]:NADP+ oxidoreductase (EC 1.1.1.100, 2.3.1.85, 2.3.1.86), encoded by EKN29946.1 or EKN27187.1.
- Dodecanoyl-ACP + Malonyl-acyl-carrierprotein- → 3-oxotetradecanoyl-acp + CO2 + ACP in the cytosol. dodecanoyl-[acyl-carrier-protein]:malonyl-[acyl-carrier-protein] C-acyltransferase (decarboxylating) (EC 2.3.1.179, 2.3.1.180, 2.3.1.41), encoded by EKN25527.1.
- NADP + HMA ⇌ NADPH + 3-oxotetradecanoyl-acp in the cytosol. (3R)-3-Hydroxytetradecanoyl-[acyl-carrier-protein]:NADP+ oxidoreductase (EC 1.1.1.100, 2.3.1.85, 2.3.1.86), encoded by EKN29946.1 or EKN27187.1.
- Myristoyl-ACP + Malonyl-acyl-carrierprotein- → CO2 + 3-oxohexadecanoyl-acp + ACP in the cytosol. Tetradecanoyl-[acyl-carrier protein]:malonyl-[acyl-carrier-protein] C-acyltransferase (decarboxylating) (EC 2.3.1.179, 2.3.1.180, 2.3.1.41), encoded by EKN25527.1.
- R-3-hydroxypalmitoyl-acyl-carrierprotein- + NADP ⇌ 3-oxohexadecanoyl-acp + NADPH in the cytosol. (3R)-3-Hydroxypalmitoyl-[acyl-carrier-protein]:NADP+ oxidoreductase (EC 1.1.1.100, 2.3.1.85, 2.3.1.86), encoded by EKN29946.1 or EKN27187.1.
- Octanoyl-ACP + Malonyl-acyl-carrierprotein- → CO2 + 3-oxodecanoyl-acp + ACP in the cytosol. Octanoyl-[acyl-carrier protein]:malonyl-[acyl-carrier-protein] C-acyltransferase (decarboxylating) (EC 2.3.1.179, 2.3.1.180, 2.3.1.41), encoded by EKN25527.1.
- (R)-3-Hydroxydecanoyl-[acyl-carrier protein] + NADP ⇌ 3-oxodecanoyl-acp + NADPH + H+ in the cytosol. (3R)-3-Hydroxydecanoyl-[acyl-carrier-protein]:NADP+ oxidoreductase (EC 1.1.1.100, 2.3.1.85, 2.3.1.86), encoded by EKN29946.1 or EKN27187.1.
- (R)-3-Hydroxybutanoyl-[acyl-carrier protein] ⇌ But-2-enoyl-[acyl-carrier protein] + H2O in the cytosol. (3R)-3-Hydroxybutanoyl-[acyl-carrier-protein] hydro-lyase (EC 4.2.1.58), encoded by EKN31010.1.
- NADH + 2 H+ + But-2-enoyl-[acyl-carrier protein] → NAD + Butyryl-ACP in the cytosol. Butyryl-[acyl-carrier protein]:malonyl-CoA C-acyltransferase(decarboxylating, oxoacyl- and enoyl-reducing) (EC 1.3.1.9, 2.3.1.86), encoded by EKN31812.1.
- (2E)-Decenoyl-[acp] + NADH + 2 H+ → NAD + Decanoyl-ACP in the cytosol. Decanoyl-[acyl-carrier protein]:malonyl-CoA C-acyltransferase(decarboxylating, oxoacyl- and enoyl-reducing) (EC 1.3.1.9, 2.3.1.86), encoded by EKN31812.1.
- H2O + Decanoyl-ACP → Decanoate + H+ + ACP in the cytosol. fatty-acyl-ACP hydrolase (EC 3.1.2.-, 3.1.2.14), encoded by EKN31041.1.
- D-3-Hydroxyhexanoyl-[acp] ⇌ (2E)-Hexenoyl-[acp] + H2O in the cytosol. (3R)-3-Hydroxybutanoyl-[acyl-carrier-protein] hydro-lyase (EC 2.3.1.85, 2.3.1.86, 4.2.1.58), encoded by EKN31010.1.
- NADH + H+ + (2E)-Hexenoyl-[acp] → NAD + Hexanoyl-ACP in the cytosol. Hexanoyl-[acyl-carrier protein]:malonyl-CoA C-acyltransferase(decarboxylating, oxoacyl- and enoyl-reducing) (EC 1.3.1.9, 2.3.1.86), encoded by EKN31812.1.
- D-3-Hydroxydodecanoyl-[acp] ⇌ H2O + (2E)-Dodecenoyl-[acp] in the cytosol. (3R)-3-Hydroxybutanoyl-[acyl-carrier-protein] hydro-lyase (EC 2.3.1.85, 2.3.1.86, 4.2.1.58), encoded by EKN31010.1.
- (2E)-Dodecenoyl-[acp] + NADH + 2 H+ → Dodecanoyl-ACP + NAD in the cytosol. Dodecanoyl-[acyl-carrier protein]:malonyl-CoA C-acyltransferase(decarboxylating, oxoacyl- and enoyl-reducing) (EC 1.3.1.9, 2.3.1.86), encoded by EKN31812.1.
- H2O + Dodecanoyl-ACP → H+ + ddca + ACP in the cytosol. Dodecanoyl-[acyl-carrier-protein] hydrolase (EC 3.1.2.14, 3.1.2.21), encoded by EKN31041.1.
- ATP + Acetyl-CoA + H2CO3 → ADP + Phosphate + H+ + Malonyl-CoA in the cytosol. Acetyl-CoA:carbon-dioxide ligase (ADP-forming) (EC 6.4.1.2), encoded by EKN24610.1 or EKN32287.1 or EKN31846.1 or EKN31845.1 or EKN25965.1 or EKN24612.1 or EKN24610.1 or EKN32287.1 or EKN31846.1.
- (2E)-Tetradecenoyl-[acp] + NADH + 2 H+ → NAD + Myristoyl-ACP in the cytosol. Tetradecanoyl-[acyl-carrier protein]:malonyl-CoA C-acyltransferase(decarboxylating, oxoacyl- and enoyl-reducing) (EC 1.3.1.9, 2.3.1.86), encoded by EKN31812.1.
- R-3-hydroxypalmitoyl-acyl-carrierprotein- ⇌ H2O + (2E)-Hexadecenoyl-[acp] in the cytosol. (3R)-3-Hydroxypalmitoyl-[acyl-carrier-protein] hydro-lyase (EC 2.3.1.85, 2.3.1.86, 4.2.1.61), encoded by EKN31010.1.
- (2E)-Hexadecenoyl-[acp] + NADH + H+ → NAD + hexadecanoyl-acp in the cytosol. Hexadecanoyl-[acyl-carrier protein]:malonyl-CoA C-acyltransferase(decarboxylating, oxoacyl- and enoyl-reducing) (EC 1.3.1.9, 2.3.1.86), encoded by EKN31812.1.
- H2O + hexadecanoyl-acp → Palmitate + ACP in the cytosol. Oleoyl-[acyl-carrier-protein] hydrolase (EC 2.3.1.85, 3.1.2.14), encoded by EKN31041.1.
- ATP + CoA + Palmitate → PPi + AMP + H+ + Palmitoyl-CoA in the cytosol. Palmitate:CoA ligase (AMP-forming) (EC 6.2.1.3), encoded by EKN24585.1 or EKN25608.1 or EKN25591.1 or EKN27056.1 or EKN32247.1 or EKN27501.1.

Genes: EKN31010.1, EKN25527.1, EKN31812.1, EKN30637.1, EKN27499.1, EKN29947.1, EKN27186.1, EKN27516.1, EKN32936.1, EKN29946.1, EKN27187.1, EKN31041.1, EKN27500.1, EKN25528.1, EKN24585.1, EKN25608.1, EKN25591.1, EKN27056.1, EKN32247.1, EKN27501.1, EKN24610.1, EKN32287.1, EKN31846.1, EKN31845.1, EKN25965.1, EKN24612.1

Subsystem: Fatty acid biosynthesis